Histidine metabolism in an organism or community that the file does not name
Subsystem of SRR9219826.asm1 (Gibbons-Lab/2021_microbiome_course_data), a genome-scale metabolic model of an organism or community that the file does not name. It holds 14 reactions and 11 genes.
The model file names no subsystems; reactions are grouped by the subsystem or pathway that their identifiers have in BiGG, VMH, KEGG or MetaCyc, so a group may be only a fragment of its pathway.

- Allantoate + H2O <-> (-)-Ureidoglycolate + Urea in the cytosol. Allantoate amidinohydrolase  reversible (EC 3.5.3.4), no gene assigned.
- ATP + Alpha-D-Ribose 5-phosphate <-> AMP + H+ + 5-Phospho-alpha-D-ribose 1-diphosphate in the cytosol. Phosphoribosylpyrophosphate synthetase (EC 2.7.6.1), encoded by k141_38_106 or k141_49_31.
- ATP + 5-Phospho-alpha-D-ribose 1-diphosphate -> Diphosphate + 1-(5-Phosphoribosyl)-ATP in the cytosol. ATP phosphoribosyltransferase (EC 2.4.2.17), encoded by k141_38_87.
- H2O + 1-(5-Phosphoribosyl)-ATP -> H+ + Diphosphate + 1-(5-Phosphoribosyl)-AMP in the cytosol. Phosphoribosyl-ATP pyrophosphatase (EC 3.6.1.31), encoded by k141_20_163 or k141_38_88 or k141_38_94.
- H2O + 1-(5-Phosphoribosyl)-AMP -> 1-(5-Phosphoribosyl)-5-[(5-phosphoribosylamino)methylideneamino]imidazole-4-carboxamide in the cytosol. Phosphoribosyl-AMP cyclohydrolase (EC 3.5.4.19), encoded by k141_20_163 or k141_38_94.
- 1-(5-Phosphoribosyl)-5-[(5-phosphoribosylamino)methylideneamino]imidazole-4-carboxamide <-> 5-[(5-phospho-1-deoxyribulos-1-ylamino)methylideneamino]-1-(5-phosphoribosyl)imidazole-4-carboxamide in the cytosol. 1-(5-phosphoribosyl)-5-[(5-phosphoribosylamino)methylideneamino)imidazole-4-carboxamide isomerase (EC 5.3.1.16), encoded by k141_20_158.
- L-Glutamine + 5-[(5-phospho-1-deoxyribulos-1-ylamino)methylideneamino]-1-(5-phosphoribosyl)imidazole-4-carboxamide -> 5-Amino-1-(5-Phospho-D-ribosyl)imidazole-4-carboxamide + D-erythro-1-(Imidazol-4-yl)glycerol 3-phosphate + L-Glutamate + H+ in the cytosol. Imidazole-glycerol-3-phosphate synthase (EC 2.4.2.-, 4.1.3.-), encoded by k141_38_95 or (k141_20_159 and k141_38_95).
- D-erythro-1-(Imidazol-4-yl)glycerol 3-phosphate -> H2O + 3-(Imidazol-4-yl)-2-oxopropyl phosphate in the cytosol. Imidazoleglycerol-phosphate dehydratase (EC 4.2.1.19), encoded by k141_20_161.
- L-Glutamate + 3-(Imidazol-4-yl)-2-oxopropyl phosphate -> 2-Oxoglutarate + L-Histidinol phosphate in the cytosol. Histidinol-phosphate transaminase (EC 2.6.1.9), encoded by k141_20_162.
- H2O + L-Histidinol phosphate -> L-Histidinol + Phosphate in the cytosol. Histidinol-phosphatase (EC 3.1.3.15), encoded by k141_20_161.
- H2O + L-Histidinol + 2 NAD+ -> 3 H+ + L-Histidine + 2 NADH in the cytosol. Histidinol dehydrogenase, cytosol (EC 1.1.1.23), encoded by k141_20_163.
- H2O + L-Histidinol + 2 NAD+ -> 3 H+ + L-Histidine + 2 NADH in the cytosol. Histidinol dehydrogenase (EC 1.1.1.23), encoded by k141_20_163.
- L-Histidinol + NAD+ <-> H+ + L-histidinal + NADH in the cytosol. Histidinol dehydrogenase step (Histidinal forming), encoded by k141_20_163.
- H2O + L-histidinal + NAD+ -> 2 H+ + L-Histidine + NADH in the cytosol. Histidinol dehydrogenase (histidine forming), encoded by k141_20_163.